# Cardiolipin Biosynthesis CL(18:0/14:0/18:1(9Z)/22:5(7Z,10Z,13Z,16Z,19Z)) (SMP0211894)

Organism: Homo sapiens
Category: Metabolite Pathway / Metabolic

## Summary
Cardiolipin (CL) is an important component of the inner mitochondrial membrane where it constitutes about 20% of the total lipid composition. It is essential for the optimal function of numerous enzymes that are involved in mitochondrial energy metabolism (Wikipedia). Cardiolipin biosynthesis occurs mainly in the mitochondria, but there also exists an alternative synthesis route for CDP-diacylglycerol that takes place in the endoplasmic reticulum. This second route may supplement this pathway. All membrane-localized enzymes are coloured dark green in the image. First, dihydroxyacetone phosphate (or glycerone phosphate) from glycolysis is used by the cytosolic enzyme glycerol-3-phosphate dehydrogenase [NAD(+)] to synthesize sn-glycerol 3-phosphate. Second, the mitochondrial outer membrane enzyme glycerol-3-phosphate acyltransferase esterifies an acyl-group to the sn-1 position of sn-glycerol 3-phosphate to form 1-acyl-sn-glycerol 3-phosphate (lysophosphatidic acid or LPA). Third, the enzyme 1-acyl-sn-glycerol-3-phosphate acyltransferase converts LPA into phosphatidic acid (PA or 1,2-diacyl-sn-glycerol 3-phosphate) by esterifying an acyl-group to the sn-2 position of the glycerol backbone. PA is then transferred to the inner mitochondrial membrane to continue cardiolipin synthesis. Fourth, magnesium-dependent phosphatidate cytidylyltransferase catalyzes the conversion of PA into CDP-diacylglycerol. Fifth, CDP-diacylglycerol--glycerol-3-phosphate 3-phosphatidyltransferase synthesizes phosphatidylglycerophosphate (PGP). Sixth, phosphatidylglycerophosphatase and protein-tyrosine phosphatase dephosphorylates PGP to form phosphatidylglycerol (PG). Last, cardiolipin synthase catalyzes the synthesis of cardiolipin by transferring a phosphatidyl group from a second CDP-diacylglycerol to PG. It requires a divalent metal cation cofactor.

## Reactions among these elements
1. Dihydroxyacetone phosphate + NADH => Glycerol 3-phosphate + NAD; catalysed by Glycerol-3-phosphate dehydrogenase [NAD(+)], cytoplasmic (GPD1)

## Proteins
Glycerol-3-phosphate dehydrogenase [NAD(+)], cytoplasmic (GPD1, P21695); 1-Acyl-sn-glycerol-3-phosphate acyltransferase epsilon (AGPAT5, Q9NUQ2); Phosphatidate cytidylyltransferase 2 (CDS2, O95674); CDP-diacylglycerol--glycerol-3-phosphate 3-phosphatidyltransferase, mitochondrial (PGS1, Q32NB8); Phosphatidylglycerophosphatase and protein-tyrosine phosphatase 1 (PTPMT1, Q8WUK0); Cardiolipin synthase (CRLS1, Q9UJA2); Glycerol-3-phosphate acyltransferase

## Genes in the diagram
GPAM

## Metabolites
CDP-DG(18:0/14:0); CDP-DG(18:1(9Z)/22:5(7Z,10Z,13Z,16Z,19Z)); Coenzyme A; Cytidine monophosphate; Cytidine triphosphate; Dihydroxyacetone phosphate; Glycerol 3-phosphate; Heptadecanoyl-CoA; Hydrogen Ion; LysoPA(18:0/0:0); NAD; NADH; PA(18:0/14:0); PG(16:0/16:0); PGP(18:0/14:0); Phosphate; Pyrophosphate; Tetradecanoyl-CoA ; Water

## References
PMID 16678169, PMID 21173190, PMID 22409430, PMID 16460752, PMID 24549054, PMID 7772607, PMID 14702039, PMID 17974005